AGORA 1.03 Bifidobacterium scardovii JCM 12489 = DSM 13734: Glycerophospholipid metabolism
Organism: Bifidobacterium scardovii JCM 12489 = DSM 13734
123 reactions and 15 genes.

- 1-anteisopentadecanoyl-sn-glycerol 3-phosphate (12-methyl-tetradecanoyl, anteiso-C15) + fa4coa,Anteiso-C15:0 CoA Anteisopentadecanoyl-CoA -> Coenzyme A + proton + 1,2-dianteisopentadecanoyl-sn-glycerol 3-phosphate (12-methyl-tetradecanoyl, anteiso-C15) in the cytosol. anteisopentadecanoyl-1-acylglycerol-3-phosphate O-acyltransferase, encoded by g.239975.CDS.219 or g.239975.CDS.2364.
- CTP + proton + 1,2-dianteisopentadecanoyl-sn-glycerol 3-phosphate (12-methyl-tetradecanoyl, anteiso-C15) -> CDP-1,2-dianteisopentadecanoylglycerol (12-methyl-tetradecanoyl, anteiso-C15) + Diphosphate in the cytosol. anteisopentadecanoyl-phosphatidate cytidylyltransferase, encoded by g.239975.CDS.426.
- CDP-1,2-dianteisopentadecanoylglycerol (12-methyl-tetradecanoyl, anteiso-C15) + Glycerol 3-phosphate -> CMP + proton + Phosphatidylglycerophosphate (12-methyl-tetradecanoyl, anteiso-C15) in the cytosol. anteisopentadecanoyl-CDPdiacylglycerolsn-glycerol-3-phosphate 3-phosphatidyltransferase, encoded by g.239975.CDS.2030 or g.239975.CDS.322.
- 1-isotetradecanoyl-sn-glycerol 3-phosphate (12-methyl-tridecanoyl, iso-C14) + fa1coa,Iso-C14:0 CoA Isotetradecanoyl-CoA -> Coenzyme A + proton + 1,2-diisotetradecanoyl-sn-glycerol 3-phosphate (12-methyl-tridecanoyl, iso-C14) in the cytosol. isotetradecanoyl-1-acylglycerol-3-phosphate O-acyltransferase, encoded by g.239975.CDS.2364 or g.239975.CDS.219.
- CTP + proton + 1,2-diisotetradecanoyl-sn-glycerol 3-phosphate (12-methyl-tridecanoyl, iso-C14) -> CDP-1,2-diisotetradecanoylglycerol (12-methyl-tridecanoyl, iso-C14) + Diphosphate in the cytosol. isotetradecanoyl-phosphatidate cytidylyltransferase, encoded by g.239975.CDS.426.
- CDP-1,2-diisotetradecanoylglycerol (12-methyl-tridecanoyl, iso-C14) + Glycerol 3-phosphate -> CMP + proton + Phosphatidylglycerophosphate (12-methyltridecanoyl, iso-C14) in the cytosol. isotetradecanoyl-CDPdiacylglycerolsn-glycerol-3-phosphate 3-phosphatidyltransferase, encoded by g.239975.CDS.322 or g.239975.CDS.2030.
- 1-isopentadecanoyl-sn-glycerol 3-phosphate (13-methyl-tetradecanoyl, iso-C15) + fa3coa,Iso-C15:0 CoA Isopentadecanoyl-CoA -> Coenzyme A + proton + 1,2-diisopentadecanoyl-sn-glycerol 3-phosphate (13-methyl-tetradecanoyl, iso-C15) in the cytosol. isopentadecanoyl-1-acylglycerol-3-phosphate O-acyltransferase, encoded by g.239975.CDS.2364 or g.239975.CDS.219.
- CTP + proton + 1,2-diisopentadecanoyl-sn-glycerol 3-phosphate (13-methyl-tetradecanoyl, iso-C15) -> CDP-1,2-diisopentadecanoylglycerol (13-methyl-tetradecanoyl, iso-C15) + Diphosphate in the cytosol. isopentadecanoyl-phosphatidate cytidylyltransferase, encoded by g.239975.CDS.426.
- CDP-1,2-diisopentadecanoylglycerol (13-methyl-tetradecanoyl, iso-C15) + Glycerol 3-phosphate -> CMP + proton + Phosphatidylglycerophosphate (13-methyltetradecanoyl, iso-C15) in the cytosol. isopentadecanoyl-CDPdiacylglycerolsn-glycerol-3-phosphate 3-phosphatidyltransferase, encoded by g.239975.CDS.2030 or g.239975.CDS.322.
- 1-isohexadecanoyl-sn-glycerol 3-phosphate (14-methyl-pentadecanoyl, iso-C16) + fa6coa,Iso-C16:0 CoA Isohexadecanoyl-CoA -> Coenzyme A + proton + 1,2-diisohexadecanoyl-sn-glycerol 3-phosphate (14-methyl-pentadecanoyl, iso-C16) in the cytosol. isohexadecanoyl-1-acylglycerol-3-phosphate O-acyltransferase, encoded by g.239975.CDS.2364 or g.239975.CDS.219.
- CTP + proton + 1,2-diisohexadecanoyl-sn-glycerol 3-phosphate (14-methyl-pentadecanoyl, iso-C16) -> CDP-1,2-diisohexadecanoylglycerol (14-methyl-pentadecanoyl, iso-C16) + Diphosphate in the cytosol. isohexadecanoyl-phosphatidate cytidylyltransferase, encoded by g.239975.CDS.426.
- CDP-1,2-diisohexadecanoylglycerol (14-methyl-pentadecanoyl, iso-C16) + Glycerol 3-phosphate -> CMP + proton + Phosphatidylglycerophosphate (14-methylpentadecanoyl, iso-C16) in the cytosol. isohexadecanoyl-CDPdiacylglycerolsn-glycerol-3-phosphate 3-phosphatidyltransferase, encoded by g.239975.CDS.322 or g.239975.CDS.2030.
- 1-acyl-sn-glycerol 3-phosphate(2-) + Dodecanoyl-ACP (n-C12:0ACP) -> acyl carrier protein + 1,2-didodecanoyl-sn-glycerol 3-phosphate in the cytosol. 1-tetradecanoyl-sn-glycerol 3-phosphate O-acyltransferase (n-C12:0) (EC 2.3.1.51), encoded by g.239975.CDS.219 or g.239975.CDS.2364.
- 2-methylbutanoyl-CoA(4-) + acyl carrier protein <-> 2-methylbutanoyl-ACP,2-methylbutyryl-ACP + Coenzyme A in the cytosol. 2-methylbutanoyl-CoA[acyl-carrier-protein] transferase, encoded by unknown gene.
- 14-methyl-hexa-decanoyl-ACP + Coenzyme A <-> acyl carrier protein + fa12coa,Anteiso-C17:0 CoA Anteisoheptadecanoyl-CoA in the cytosol. 14-methyl-hexa-decanoyl-ACP[acyl-carrier-protein] transferase, encoded by unknown gene.
- 15-methyl-hexa-decanoyl-ACP + Coenzyme A <-> acyl carrier protein + fa11coa, Iso-C17:0 CoA Isoheptadecanoyl-CoA in the cytosol. 15-methyl-hexa-decanoyl-ACP[acyl-carrier-protein] transferase, encoded by unknown gene.
- acyl carrier protein + Isovaleryl-CoA <-> 3-methylbutanoyl-ACP,isovaleryl-ACP + Coenzyme A in the cytosol. 3-methylbutanoyl-CoA[acyl-carrier-protein] transferase, encoded by unknown gene.
- Coenzyme A + Palmitoyl-ACP (n-C16:0ACP) <-> acyl carrier protein + Palmitoyl-CoA (n-C16:0CoA) in the cytosol. hexadecanoyl-ACP[acyl-carrier-protein] transferase, no gene assigned.
- Coenzyme A + Octadecanoyl-ACP (n-C18:0ACP) <-> acyl carrier protein + Stearoyl-CoA (n-C18:0CoA) in the cytosol. stearyl-ACP[acyl-carrier-protein] transferase, no gene assigned.
- Coenzyme A + Myristoyl-ACP (n-C14:0ACP) <-> acyl carrier protein + Tetradecanoyl-CoA (n-C14:0CoA) in the cytosol. tetradecanoyl-ACP[acyl-carrier-protein] transferase, encoded by unknown gene.
- 1-tetradecanoyl-sn-glycerol 3-phosphate + Tetradecanoyl-CoA (n-C14:0CoA) -> Coenzyme A + 1,2-ditetradecanoyl-sn-glycerol 3-phosphate in the cytosol. myristoyl-1-acylglycerol-3-phosphate O-acyltransferase, encoded by g.239975.CDS.219 or g.239975.CDS.2364.
- CTP + proton + 1,2-ditetradecanoyl-sn-glycerol 3-phosphate -> CDP-1,2-ditetradecanoylglycerol + Diphosphate in the cytosol. CDP-diacylglycerol synthetase (n-C14:0) (EC 2.7.7.41), encoded by g.239975.CDS.426.
- CDP-1,2-ditetradecanoylglycerol + Glycerol 3-phosphate -> CMP + proton + Phosphatidylglycerophosphate (ditetradecanoyl, n-C14:0) in the cytosol. Phosphatidylglycerol synthase (n-C14:0), encoded by g.239975.CDS.322 or g.239975.CDS.2030.
- CDP-1,2-ditetradecanoylglycerol + L-serine -> CMP + proton + phosphatidylserine (ditetradecanoyl, n-C14:0) in the cytosol. Phosphatidylserine syntase (n-C14:0), no gene assigned.
- proton + phosphatidylserine (ditetradecanoyl, n-C14:0) -> carbon dioxide + phosphatidylethanolamine (ditetradecanoyl, n-C14:0) in the cytosol. Phosphatidylserine decarboxylase (n-C14:0), no gene assigned.
- 1-octadecanoyl-sn-glycerol 3-phosphate + Stearoyl-CoA (n-C18:0CoA) -> Coenzyme A + 1,2-dioctadecanoyl-sn-glycerol 3-phosphate in the cytosol. stearoyl-1-acylglycerol-3-phosphate O-acyltransferase, encoded by g.239975.CDS.2364 or g.239975.CDS.219.
- CTP + proton + 1,2-dioctadecanoyl-sn-glycerol 3-phosphate -> CDP-1,2-dioctadecanoylglycerol + Diphosphate in the cytosol. CDP-diacylglycerol synthetase (n-C18:0) (EC 2.7.7.41), encoded by g.239975.CDS.426.
- CDP-1,2-dioctadecanoylglycerol + Glycerol 3-phosphate -> CMP + proton + Phosphatidylglycerophosphate (dioctadecanoyl, n-C18:0) in the cytosol. Phosphatidylglycerol synthase (n-C18:0) (EC 2.7.8.5), encoded by g.239975.CDS.2030 or g.239975.CDS.322.
- Water + Phosphatidylglycerophosphate (dioctadecanoyl, n-C18:0) -> Phosphatidylglycerol (dioctadecanoyl, n-C18:0) + hydrogenphosphate in the cytosol. phosphatidylglycerol phosphate phosphatase (n-C18:0) (EC 3.1.3.27), no gene assigned.
- 2 Phosphatidylglycerol (dioctadecanoyl, n-C18:0) <-> cardiolipin (tetraoctadecanoyl, n-C18:0) + Glycerol in the cytosol. stearoyl-cardiolipin synthase, encoded by unknown gene.
- 2 Phosphatidylglycerol (14-methyl-hexadecanoyl, anteiso-C17) <-> cardiolipin (14-methyl-hexadecanoyl, anteiso-C17) + Glycerol in the cytosol. anteisoheptadecanoyl-cardiolipin synthase, encoded by unknown gene.
- 2 Phosphatidylglycerol (15-methyl-hexadecanoyl, iso-C17) <-> cardiolipin (15-methyl-hexadecanoyl, iso-C17) + Glycerol in the cytosol. isoheptadecanoyl-cardiolipin synthase, encoded by unknown gene.
- Glycerol + Nicotinamide adenine dinucleotide -> glycerone + proton + Nicotinamide adenine dinucleotide - reduced in the cytosol. Glycerol dehydrogenase (EC 1.1.1.6), encoded by (g.239975.CDS.1625 or g.239975.CDS.289) or (g.239975.CDS.1625 or g.239975.CDS.289).
- CDP-1,2-dioctadecanoylglycerol + L-serine -> CMP + proton + phosphatidylserine (dioctadecanoyl, n-C18:0) in the cytosol. Phosphatidylserine syntase (n-C18:0) (EC 2.7.8.8), no gene assigned.
- proton + phosphatidylserine (dioctadecanoyl, n-C18:0) -> carbon dioxide + phosphatidylethanolamine (dioctadecanoyl, n-C18:0) in the cytosol. Phosphatidylserine decarboxylase (n-C18:0) (EC 4.1.1.65), no gene assigned.
- 1-hexadecanoyl-sn-glycerol 3-phosphate + Palmitoyl-CoA (n-C16:0CoA) -> Coenzyme A + 1,2-dihexadecanoyl-sn-glycerol 3-phosphate in the cytosol. palmitoyl-1-acylglycerol-3-phosphate O-acyltransferase, encoded by g.239975.CDS.219 or g.239975.CDS.2364.
- CTP + proton + 1,2-dihexadecanoyl-sn-glycerol 3-phosphate -> CDP-1,2-dihexadecanoylglycerol + Diphosphate in the cytosol. CDP-diacylglycerol synthetase (n-C16:0) (EC 2.7.7.41), encoded by g.239975.CDS.426.
- CDP-1,2-dihexadecanoylglycerol + Glycerol 3-phosphate -> CMP + proton + Phosphatidylglycerophosphate (dihexadecanoyl, n-C16:0) in the cytosol. Phosphatidylglycerol synthase (n-C16:0) (EC 2.7.8.5), encoded by g.239975.CDS.2030 or g.239975.CDS.322.
- CDP-1,2-dihexadecanoylglycerol + L-serine -> CMP + proton + phosphatidylserine (dihexadecanoyl, n-C16:0) in the cytosol. Phosphatidylserine syntase (n-C16:0) (EC 2.7.8.8), no gene assigned.
- proton + phosphatidylserine (dihexadecanoyl, n-C16:0) -> carbon dioxide + phosphatidylethanolamine (dihexadecanoyl, n-C16:0) in the cytosol. Phosphatidylserine decarboxylase (n-C16:0) (EC 4.1.1.65), no gene assigned.
- 1-isoheptadecanoyl-sn-glycerol 3-phosphate (15-methyl-hexadecanoyl, iso-C17) + fa11coa, Iso-C17:0 CoA Isoheptadecanoyl-CoA -> Coenzyme A + 1,2-diisoheptadecanoyl-sn-glycerol 3-phosphate (15-methyl-hexadecanoyl, iso-C17) in the cytosol. isoheptadecanoyl-1-acylglycerol-3-phosphate O-acyltransferase, encoded by g.239975.CDS.2364 or g.239975.CDS.219.
- CTP + proton + 1,2-diisoheptadecanoyl-sn-glycerol 3-phosphate (15-methyl-hexadecanoyl, iso-C17) -> CDP-1,2-diisoheptadecanoylglycerol (15-methyl-hexadecanoyl, iso-C17) + Diphosphate in the cytosol. isoheptadecanoyl-phosphatidate cytidylyltransferase, encoded by g.239975.CDS.426.
- CDP-1,2-diisoheptadecanoylglycerol (15-methyl-hexadecanoyl, iso-C17) + Glycerol 3-phosphate -> CMP + proton + Phosphatidylglycerophosphate (15-methyl-hexadecanoyl, iso-C17) in the cytosol. isoheptadecanoyl-CDPdiacylglycerolsn-glycerol-3-phosphate 3-phosphatidyltransferase, encoded by g.239975.CDS.322 or g.239975.CDS.2030.
- Water + Phosphatidylglycerophosphate (15-methyl-hexadecanoyl, iso-C17) -> Phosphatidylglycerol (15-methyl-hexadecanoyl, iso-C17) + hydrogenphosphate in the cytosol. isoheptadecanoyl-Phosphatidylglycerophosphate phosphohydrolase, encoded by unknown gene.
- CDP-1,2-diisoheptadecanoylglycerol (15-methyl-hexadecanoyl, iso-C17) + L-serine -> CMP + proton + Phosphatidylserine (15-methyl-hexadecanoyl, iso-C17) in the cytosol. isoheptadecanoyl-CDPdiacylglycerol-serine O-phosphatidyltransferase, encoded by unknown gene.
- proton + Phosphatidylserine (15-methyl-hexadecanoyl, iso-C17) -> carbon dioxide + Phosphatidylethanolamine (15-methyl-hexadecanoyl, iso-C17) in the cytosol. isoheptadecanoyl-phosphatidylserine decarboxylase, encoded by unknown gene.
- Glycerol 3-phosphate + fa11coa, Iso-C17:0 CoA Isoheptadecanoyl-CoA -> 1-isoheptadecanoyl-sn-glycerol 3-phosphate (15-methyl-hexadecanoyl, iso-C17) + Coenzyme A in the cytosol. isoheptadecanoyl-glycerol-3-phosphate O-acyltransferase, encoded by unknown gene.
- 1-anteisoheptadecanoyl-sn-glycerol 3-phosphate (14-methyl-hexadecanoyl, anteiso-C17) + fa12coa,Anteiso-C17:0 CoA Anteisoheptadecanoyl-CoA -> Coenzyme A + 1,2-dianteisoheptadecanoyl-sn-glycerol 3-phosphate (14-methyl-hexadecanoyl, anteiso-C17) in the cytosol. anteisoheptadecanoyl-1-acylglycerol-3-phosphate O-acyltransferase, encoded by g.239975.CDS.2364 or g.239975.CDS.219.
- CTP + proton + 1,2-dianteisoheptadecanoyl-sn-glycerol 3-phosphate (14-methyl-hexadecanoyl, anteiso-C17) -> CDP-1,2-dianteisoheptadecanoylglycerol (14-methyl-hexadecanoyl, anteiso-C17) + Diphosphate in the cytosol. anteisoheptadecanoyl-phosphatidate cytidylyltransferase, encoded by g.239975.CDS.426.
- CDP-1,2-dianteisoheptadecanoylglycerol (14-methyl-hexadecanoyl, anteiso-C17) + Glycerol 3-phosphate -> CMP + proton + Phosphatidylglycerophosphate (14-methyl-hexadecanoyl, anteiso-C17) in the cytosol. anteisoheptadecanoyl-CDPdiacylglycerolsn-glycerol-3-phosphate 3-phosphatidyltransferase, encoded by g.239975.CDS.2030 or g.239975.CDS.322.
- Water + Phosphatidylglycerophosphate (14-methyl-hexadecanoyl, anteiso-C17) -> Phosphatidylglycerol (14-methyl-hexadecanoyl, anteiso-C17) + hydrogenphosphate in the cytosol. anteisoheptadecanoyl-Phosphatidylglycerophosphate phosphohydrolase, encoded by unknown gene.
- CDP-1,2-dianteisoheptadecanoylglycerol (14-methyl-hexadecanoyl, anteiso-C17) + L-serine -> CMP + proton + Phosphatidylserine (14-methyl-hexadecanoyl, anteiso-C17) in the cytosol. anteisoheptadecanoyl-CDPdiacylglycerol-serine O-phosphatidyltransferase, encoded by unknown gene.
- proton + Phosphatidylserine (14-methyl-hexadecanoyl, anteiso-C17) -> carbon dioxide + Phosphatidylethanolamine (14-methyl-hexadecanoyl, anteiso-C17) in the cytosol. anteisoheptadecanoyl-phosphatidylserine decarboxylase, encoded by unknown gene.
- fa12coa,Anteiso-C17:0 CoA Anteisoheptadecanoyl-CoA + Glycerol 3-phosphate -> 1-anteisoheptadecanoyl-sn-glycerol 3-phosphate (14-methyl-hexadecanoyl, anteiso-C17) + Coenzyme A in the cytosol. anteisoheptadecanoyl-glycerol-3-phosphate O-acyltransferase, encoded by unknown gene.
- CTP + proton + 1,2-didodecanoyl-sn-glycerol 3-phosphate -> CDP-1,2-didodecanoylglycerol + Diphosphate in the cytosol. CDP-diacylglycerol synthetase (n-C12:0) (EC 2.7.7.41), encoded by g.239975.CDS.426.
- CDP-1,2-didodecanoylglycerol + Glycerol 3-phosphate -> CMP + proton + Phosphatidylglycerophosphate (didodecanoyl, n-C12:0) in the cytosol. Phosphatidylglycerol synthase (n-C12:0) (EC 2.7.8.5), encoded by g.239975.CDS.2030 or g.239975.CDS.322.
- CDP-1,2-didodecanoylglycerol + L-serine -> CMP + proton + phosphatidylserine (didodecanoyl, n-C12:0) in the cytosol. Phosphatidylserine syntase (n-C12:0) (EC 2.7.8.8), no gene assigned.
- proton + phosphatidylserine (didodecanoyl, n-C12:0) -> carbon dioxide + phosphatidylethanolamine (didodecanoyl, n-C12:0) in the cytosol. Phosphatidylserine decarboxylase (n-C12:0) (EC 4.1.1.65), no gene assigned.
- 1-tetradec-7-enoyl-sn-glycerol 3-phosphate + cis-tetradec-7-enoyl-[acyl-carrier protein] (n-C14:1) -> acyl carrier protein + 1,2-ditetradec-7-enoyl-sn-glycerol 3-phosphate in the cytosol. 1-tetradec-7-enoyl-sn-glycerol 3-phosphate O-acyltransferase (n-C14:1) (EC 2.3.1.51), encoded by g.239975.CDS.219 or g.239975.CDS.2364.
- CTP + proton + 1,2-ditetradec-7-enoyl-sn-glycerol 3-phosphate -> CDP-1,2-ditetradec-7-enoylglycerol + Diphosphate in the cytosol. CDP-diacylglycerol synthetase (n-C14:1) (EC 2.7.7.41), encoded by g.239975.CDS.426.
- CDP-1,2-ditetradec-7-enoylglycerol + Glycerol 3-phosphate -> CMP + proton + Phosphatidylglycerophosphate (ditetradec-7-enoyl, n-C14:1) in the cytosol. Phosphatidylglycerol synthase (n-C14:1), encoded by g.239975.CDS.2030 or g.239975.CDS.322.
- 1-hexadecanoyl-sn-glycerol 3-phosphate + Palmitoyl-ACP (n-C16:0ACP) -> acyl carrier protein + 1,2-dihexadecanoyl-sn-glycerol 3-phosphate in the cytosol. 1-hexadecanoyl-sn-glycerol 3-phosphate O-acyltransferase (n-C16:0) (EC 2.3.1.51), encoded by g.239975.CDS.2364 or g.239975.CDS.219.
- 1-hexadec-9-enoyl-sn-glycerol 3-phosphate + cis-hexadec-9-enoyl-[acyl-carrier protein] (n-C16:1) -> acyl carrier protein + 1,2-dihexadec-9-enoyl-sn-glycerol 3-phosphate in the cytosol. 1-hexadec-7-enoyl-sn-glycerol 3-phosphate O-acyltransferase (n-C16:1) (EC 2.3.1.51), encoded by g.239975.CDS.2364 or g.239975.CDS.219.
- CTP + proton + 1,2-dihexadec-9-enoyl-sn-glycerol 3-phosphate -> CDP-1,2-dihexadec-9-enoylglycerol + Diphosphate in the cytosol. CDP-diacylglycerol synthetase (n-C16:1) (EC 2.7.7.41), encoded by g.239975.CDS.426.
- CDP-1,2-dihexadec-9-enoylglycerol + Glycerol 3-phosphate -> CMP + proton + Phosphatidylglycerophosphate (dihexadec-9-enoyl, n-C16:1) in the cytosol. Phosphatidylglycerol synthase (n-C16:1) (EC 2.7.8.5), encoded by g.239975.CDS.322 or g.239975.CDS.2030.
- 1-octadec-11-enoyl-sn-glycerol 3-phosphate + cis-octadec-11-enoyl-[acyl-carrier protein] (n-C18:1) -> acyl carrier protein + 1,2-dioctadec-11-enoyl-sn-glycerol 3-phosphate in the cytosol. 1-octadec-7-enoyl-sn-glycerol 3-phosphate O-acyltransferase (n-C18:1) (EC 2.3.1.51), encoded by g.239975.CDS.219 or g.239975.CDS.2364.
- CTP + proton + 1,2-dioctadec-11-enoyl-sn-glycerol 3-phosphate -> CDP-1,2-dioctadec-11-enoylglycerol + Diphosphate in the cytosol. CDP-diacylglycerol synthetase (n-C18:1) (EC 2.7.7.41), encoded by g.239975.CDS.426.
- CDP-1,2-dioctadec-11-enoylglycerol + Glycerol 3-phosphate -> CMP + proton + Phosphatidylglycerophosphate (dioctadec-11-enoyl, n-C18:1) in the cytosol. Phosphatidylglycerol synthase (n-C18:1) (EC 2.7.8.5), encoded by g.239975.CDS.322 or g.239975.CDS.2030.
- CDP-1,2-dioctadec-11-enoylglycerol + L-serine -> CMP + proton + phosphatidylserine (dioctadec-11-enoyl, n-C18:1) in the cytosol. Phosphatidylserine syntase (n-C18:1) (EC 2.7.8.8), no gene assigned.
- proton + phosphatidylserine (dioctadec-11-enoyl, n-C18:1) -> carbon dioxide + phosphatidylethanolamine (dioctadec-11-enoyl, n-C18:1) in the cytosol. Phosphatidylserine decarboxylase (n-C18:1) (EC 4.1.1.65), no gene assigned.
- sn-Glycero-3-phosphocholine + Water -> Choline + Glycerol 3-phosphate + proton in the cytosol. Glycerophosphodiester Phosphodiesterase (Glycerophosphocholine) (EC 3.1.4.2, 3.1.4.46), encoded by g.239975.CDS.1068 or g.239975.CDS.206 or g.239975.CDS.645.
- Glycerol 3-phosphate + Myristoyl-ACP (n-C14:0ACP) -> 1-tetradecanoyl-sn-glycerol 3-phosphate + acyl carrier protein in the cytosol. glycerol-3-phosphate acyltransferase (C14:0) (EC 2.3.1.15), no gene assigned.
- 1-tetradecanoyl-sn-glycerol 3-phosphate + Myristoyl-ACP (n-C14:0ACP) -> acyl carrier protein + 1,2-ditetradecanoyl-sn-glycerol 3-phosphate in the cytosol. 1-tetradecanoyl-sn-glycerol 3-phosphate O-acyltransferase (n-C14:0) (EC 2.3.1.51), encoded by g.239975.CDS.219 or g.239975.CDS.2364.
- 1-tetradecanoyl-sn-glycerol 3-phosphate + Water -> Glycerol 3-phosphate + proton + tetradecanoate (n-C14:0) in the cytosol. Lysophospholipase L1 (2-acylglycerophosphotidate, n-C14:0), encoded by g.239975.CDS.1245 or g.239975.CDS.1460.
- Glycerol 3-phosphate + Octadecanoyl-ACP (n-C18:0ACP) -> 1-octadecanoyl-sn-glycerol 3-phosphate + acyl carrier protein in the cytosol. glycerol-3-phosphate acyltransferase (C18:0) (EC 2.3.1.15), no gene assigned.
- 1-octadecanoyl-sn-glycerol 3-phosphate + Octadecanoyl-ACP (n-C18:0ACP) -> acyl carrier protein + 1,2-dioctadecanoyl-sn-glycerol 3-phosphate in the cytosol. 1-octadecanoyl-sn-glycerol 3-phosphate O-acyltransferase (n-C18:0) (EC 2.3.1.51), encoded by g.239975.CDS.219 or g.239975.CDS.2364.
- 1-octadecanoyl-sn-glycerol 3-phosphate + Water -> Glycerol 3-phosphate + proton + octadecanoate (n-C18:0) in the cytosol. Lysophospholipase L1 (2-acylglycerophosphotidate, n-C18:0), encoded by g.239975.CDS.1245 or g.239975.CDS.1460.
- Glycerol 3-phosphate + Nicotinamide adenine dinucleotide <-> Dihydroxyacetone phosphate + proton + Nicotinamide adenine dinucleotide - reduced in the cytosol. Glycerol-3-Phosphate Dehydrogenase (NAD) (EC 1.1.1.8, 1.1.1.94), encoded by g.239975.CDS.2381 or g.239975.CDS.2381.
- Dihydroxyacetone phosphate + Water -> glycerone + hydrogenphosphate in the cytosol. Alkaline Phosphatase (EC 3.1.3, 3.1.3.1, 3.1.3.2), encoded by g.239975.CDS.2181.
- Glycerol 3-phosphate + Nicotinamide adenine dinucleotide phosphate <-> Dihydroxyacetone phosphate + proton + Nicotinamide adenine dinucleotide phosphate - reduced in the cytosol. glycerol-3-phosphate dehydrogenase (NADP) (EC 1.1.1.94), encoded by g.239975.CDS.2381 or g.239975.CDS.2381.
- 1-acyl-sn-glycerol 3-phosphate(2-) + Water -> laurate + Glycerol 3-phosphate + proton in the cytosol. Lysophospholipase L1 (2-acylglycerophosphotidate, n-C12:0), encoded by g.239975.CDS.1245 or g.239975.CDS.1460.
- 1-tetradec-7-enoyl-sn-glycerol 3-phosphate + Water -> Glycerol 3-phosphate + proton + tetradecenoate (n-C14:1) in the cytosol. Lysophospholipase L1 (2-acylglycerophosphotidate, n-C14:1), encoded by g.239975.CDS.1245 or g.239975.CDS.1460.
- 1-hexadecanoyl-sn-glycerol 3-phosphate + Water -> Glycerol 3-phosphate + proton + Hexadecanoate (n-C16:0) in the cytosol. Lysophospholipase L1 (2-acylglycerophosphotidate, n-C16:0), encoded by g.239975.CDS.1245 or g.239975.CDS.1460.
- 1-hexadec-9-enoyl-sn-glycerol 3-phosphate + Water -> Glycerol 3-phosphate + proton + Hexadecenoate (n-C16:1) in the cytosol. Lysophospholipase L1 (2-acylglycerophosphotidate, n-C16:1), encoded by g.239975.CDS.1245 or g.239975.CDS.1460.
- 1-octadec-11-enoyl-sn-glycerol 3-phosphate + Water -> Glycerol 3-phosphate + proton + octadecenoate (n-C18:1) in the cytosol. Lysophospholipase L1 (2-acylglycerophosphotidate, n-C18:1), encoded by g.239975.CDS.1245 or g.239975.CDS.1460.
- 1-Acyl-sn-glycero-3-phosphoethanolamine (n-C12:0) + Water -> laurate + sn-Glycero-3-phosphoethanolamine + proton in the cytosol. Lysophospholipase L1 (2-acylglycerophosphoethanolamine, n-C12:0), encoded by g.239975.CDS.1245 or g.239975.CDS.1460.
- sn-Glycero-3-phosphoethanolamine + Water -> Ethanolamine + Glycerol 3-phosphate + proton in the cytosol. Glycerophosphodiester phosphodiesterase (Glycerophosphoethanolamine) (EC 3.1.4.2, 3.1.4.46), encoded by g.239975.CDS.645 or g.239975.CDS.1068 or g.239975.CDS.206.
- 1-Acyl-sn-glycero-3-phosphoethanolamine (n-C14:0) + Water -> sn-Glycero-3-phosphoethanolamine + proton + tetradecanoate (n-C14:0) in the cytosol. Lysophospholipase L1 (2-acylglycerophosphoethanolamine, n-C14:0), encoded by g.239975.CDS.1245 or g.239975.CDS.1460.
- 1-Acyl-sn-glycero-3-phosphoethanolamine (n-C14:1) + Water -> sn-Glycero-3-phosphoethanolamine + proton + tetradecenoate (n-C14:1) in the cytosol. Lysophospholipase L1 (2-acylglycerophosphoethanolamine, n-C14:1), encoded by g.239975.CDS.1245 or g.239975.CDS.1460.
- 1-Acyl-sn-glycero-3-phosphoethanolamine (n-C16:0) + Water -> sn-Glycero-3-phosphoethanolamine + proton + Hexadecanoate (n-C16:0) in the cytosol. Lysophospholipase L1 (2-acylglycerophosphoethanolamine, n-C16:0), encoded by g.239975.CDS.1245 or g.239975.CDS.1460.
- 1-Acyl-sn-glycero-3-phosphoethanolamine (n-C16:1) + Water -> sn-Glycero-3-phosphoethanolamine + proton + Hexadecenoate (n-C16:1) in the cytosol. Lysophospholipase L1 (2-acylglycerophosphoethanolamine, n-C16:1), encoded by g.239975.CDS.1245 or g.239975.CDS.1460.
- 1-Acyl-sn-glycero-3-phosphoethanolamine (n-C18:0) + Water -> sn-Glycero-3-phosphoethanolamine + proton + octadecanoate (n-C18:0) in the cytosol. Lysophospholipase L1 (2-acylglycerophosphoethanolamine, n-C18:0), encoded by g.239975.CDS.1245 or g.239975.CDS.1460.
- 1-Acyl-sn-glycero-3-phosphoethanolamine (n-C18:1) + Water -> sn-Glycero-3-phosphoethanolamine + proton + octadecenoate (n-C18:1) in the cytosol. Lysophospholipase L1 (2-acylglycerophosphoethanolamine, n-C18:1), encoded by g.239975.CDS.1245 or g.239975.CDS.1460.
- 1-Acyl-sn-glycero-3-phosphoglycerol (n-C12:0) + Water -> laurate + Glycerophosphoglycerol + proton in the cytosol. Lysophospholipase L1 (2-acylglycerophosphoglycerol, n-C12:0), encoded by g.239975.CDS.1245 or g.239975.CDS.1460.
- Glycerophosphoglycerol + Water -> Glycerol 3-phosphate + Glycerol + proton in the cytosol. Glycerophosphodiester phosphodiesterase (Glycerophosphoglycerol) (EC 3.1.4.46), encoded by g.239975.CDS.645 or g.239975.CDS.206 or g.239975.CDS.1068.
- 1-Acyl-sn-glycero-3-phosphoglycerol (n-C14:0) + Water -> Glycerophosphoglycerol + proton + tetradecanoate (n-C14:0) in the cytosol. Lysophospholipase L1 (2-acylglycerophosphoglycerol, n-C14:0), encoded by g.239975.CDS.1245 or g.239975.CDS.1460.
- 1-Acyl-sn-glycero-3-phosphoglycerol (n-C14:1) + Water -> Glycerophosphoglycerol + proton + tetradecenoate (n-C14:1) in the cytosol. Lysophospholipase L1 (2-acylglycerophosphoglycerol, n-C14:1), encoded by g.239975.CDS.1245 or g.239975.CDS.1460.
- 1-Acyl-sn-glycero-3-phosphoglycerol (n-C16:0) + Water -> Glycerophosphoglycerol + proton + Hexadecanoate (n-C16:0) in the cytosol. Lysophospholipase L1 (2-acylglycerophosphoglycerol, n-C16:0), encoded by g.239975.CDS.1245 or g.239975.CDS.1460.
- 1-Acyl-sn-glycero-3-phosphoglycerol (n-C16:1) + Water -> Glycerophosphoglycerol + proton + Hexadecenoate (n-C16:1) in the cytosol. Lysophospholipase L1 (2-acylglycerophosphoglycerol, n-C16:1), encoded by g.239975.CDS.1245 or g.239975.CDS.1460.
- 1-Acyl-sn-glycero-3-phosphoglycerol (n-C18:0) + Water -> Glycerophosphoglycerol + proton + octadecanoate (n-C18:0) in the cytosol. Lysophospholipase L1 (2-acylglycerophosphoglycerol, n-C18:0), encoded by g.239975.CDS.1245 or g.239975.CDS.1460.
- 1-Acyl-sn-glycero-3-phosphoglycerol (n-C18:1) + Water -> Glycerophosphoglycerol + proton + octadecenoate (n-C18:1) in the cytosol. Lysophospholipase L1 (2-acylglycerophosphoglycerol, n-C18:1), encoded by g.239975.CDS.1245 or g.239975.CDS.1460.
- 2-dodecanoyl-sn-glycerol 3-phosphate + Water -> laurate + Glycerol 3-phosphate + 2 proton in the cytosol. Lysophospholipase L2 (2-acylglycerophosphotidate, n-C12:0) (EC 3.1.1.5), encoded by g.239975.CDS.1245 or g.239975.CDS.1460.
- 2-tetradecanoyl-sn-glycerol 3-phosphate + Water -> Glycerol 3-phosphate + 2 proton + tetradecanoate (n-C14:0) in the cytosol. Lysophospholipase L2 (2-acylglycerophosphotidate, n-C14:0) (EC 3.1.1.5), encoded by g.239975.CDS.1245 or g.239975.CDS.1460.
- 2-tetradec-7-enoyl-sn-glycerol 3-phosphate + Water -> Glycerol 3-phosphate + 2 proton + tetradecenoate (n-C14:1) in the cytosol. Lysophospholipase L2 (2-acylglycerophosphotidate, n-C14:1) (EC 3.1.1.5), encoded by g.239975.CDS.1245 or g.239975.CDS.1460.
- 2-hexadecanoyl-sn-glycerol 3-phosphate + Water -> Glycerol 3-phosphate + 2 proton + Hexadecanoate (n-C16:0) in the cytosol. Lysophospholipase L2 (2-acylglycerophosphotidate, n-C16:0) (EC 3.1.1.5), encoded by g.239975.CDS.1245 or g.239975.CDS.1460.
- 2-hexadec-9-enoyl-sn-glycerol 3-phosphate + Water -> Glycerol 3-phosphate + 2 proton + Hexadecenoate (n-C16:1) in the cytosol. Lysophospholipase L2 (2-acylglycerophosphotidate, n-C16:1), encoded by g.239975.CDS.1245 or g.239975.CDS.1460.
- 2-octadecanoyl-sn-glycerol 3-phosphate + Water -> Glycerol 3-phosphate + 2 proton + octadecanoate (n-C18:0) in the cytosol. Lysophospholipase L2 (2-acylglycerophosphotidate, n-C18:0) (EC 3.1.1.5), encoded by g.239975.CDS.1245 or g.239975.CDS.1460.
- 2-octadec-11-enoyl-sn-glycerol 3-phosphate + Water -> Glycerol 3-phosphate + 2 proton + octadecenoate (n-C18:1) in the cytosol. Lysophospholipase L2 (2-acylglycerophosphotidate, n-C18:1), encoded by g.239975.CDS.1245 or g.239975.CDS.1460.
- 2-Acyl-sn-glycero-3-phosphoethanolamine (n-C12:0) + Water -> laurate + sn-Glycero-3-phosphoethanolamine + proton in the cytosol. Lysophospholipase L2 (2-acylglycerophosphoethanolamine, n-C12:0), encoded by g.239975.CDS.1245 or g.239975.CDS.1460.
- 2-Acyl-sn-glycero-3-phosphoethanolamine (n-C14:0) + Water -> sn-Glycero-3-phosphoethanolamine + proton + tetradecanoate (n-C14:0) in the cytosol. Lysophospholipase L2 (2-acylglycerophosphoethanolamine, n-C14:0), encoded by g.239975.CDS.1245 or g.239975.CDS.1460.
- 2-Acyl-sn-glycero-3-phosphoethanolamine (n-C14:1) + Water -> sn-Glycero-3-phosphoethanolamine + proton + tetradecenoate (n-C14:1) in the cytosol. Lysophospholipase L2 (2-acylglycerophosphoethanolamine, n-C14:1), encoded by g.239975.CDS.1245 or g.239975.CDS.1460.
- 2-Acyl-sn-glycero-3-phosphoethanolamine (n-C16:0) + Water -> sn-Glycero-3-phosphoethanolamine + proton + Hexadecanoate (n-C16:0) in the cytosol. Lysophospholipase L2 (2-acylglycerophosphoethanolamine, n-C16:0) (EC 3.1.1.5), encoded by g.239975.CDS.1245 or g.239975.CDS.1460.
- 2-Acyl-sn-glycero-3-phosphoethanolamine (n-C16:1) + Water -> sn-Glycero-3-phosphoethanolamine + proton + Hexadecenoate (n-C16:1) in the cytosol. Lysophospholipase L2 (2-acylglycerophosphoethanolamine, n-C16:1), encoded by g.239975.CDS.1245 or g.239975.CDS.1460.
- 2-Acyl-sn-glycero-3-phosphoethanolamine (n-C18:0) + Water -> sn-Glycero-3-phosphoethanolamine + proton + octadecanoate (n-C18:0) in the cytosol. Lysophospholipase L2 (2-acylglycerophosphoethanolamine, n-C18:0) (EC 3.1.1.5), encoded by g.239975.CDS.1245 or g.239975.CDS.1460.
- 2-Acyl-sn-glycero-3-phosphoethanolamine (n-C18:1) + Water -> sn-Glycero-3-phosphoethanolamine + proton + octadecenoate (n-C18:1) in the cytosol. Lysophospholipase L2 (2-acylglycerophosphoethanolamine, n-C18:1), encoded by g.239975.CDS.1245 or g.239975.CDS.1460.
- 2-Acyl-sn-glycero-3-phosphoglycerol (n-C12:0) + Water -> laurate + Glycerophosphoglycerol + proton in the cytosol. Lysophospholipase L2 (2-acylglycerophosphoglycerol, n-C12:0), encoded by g.239975.CDS.1245 or g.239975.CDS.1460.
- 2-Acyl-sn-glycero-3-phosphoglycerol (n-C14:0) + Water -> Glycerophosphoglycerol + proton + tetradecanoate (n-C14:0) in the cytosol. Lysophospholipase L2 (2-acylglycerophosphoglycerol, n-C14:0), encoded by g.239975.CDS.1245 or g.239975.CDS.1460.
- 2-Acyl-sn-glycero-3-phosphoglycerol (n-C14:1) + Water -> Glycerophosphoglycerol + proton + tetradecenoate (n-C14:1) in the cytosol. Lysophospholipase L2 (2-acylglycerophosphoglycerol, n-C14:1), encoded by g.239975.CDS.1245 or g.239975.CDS.1460.
- 2-Acyl-sn-glycero-3-phosphoglycerol (n-C16:0) + Water -> Glycerophosphoglycerol + proton + Hexadecanoate (n-C16:0) in the cytosol. Lysophospholipase L2 (2-acylglycerophosphoglycerol, n-C16:0), encoded by g.239975.CDS.1245 or g.239975.CDS.1460.
- 2-Acyl-sn-glycero-3-phosphoglycerol (n-C16:1) + Water -> Glycerophosphoglycerol + proton + Hexadecenoate (n-C16:1) in the cytosol. Lysophospholipase L2 (2-acylglycerophosphoglycerol, n-C16:1), encoded by g.239975.CDS.1245 or g.239975.CDS.1460.
- 2-Acyl-sn-glycero-3-phosphoglycerol (n-C18:0) + Water -> Glycerophosphoglycerol + proton + octadecanoate (n-C18:0) in the cytosol. Lysophospholipase L2 (2-acylglycerophosphoglycerol, n-C18:0), encoded by g.239975.CDS.1245 or g.239975.CDS.1460.
- 2-Acyl-sn-glycero-3-phosphoglycerol (n-C18:1) + Water -> Glycerophosphoglycerol + proton + octadecenoate (n-C18:1) in the cytosol. Lysophospholipase L2 (2-acylglycerophosphoglycerol, n-C18:1), encoded by g.239975.CDS.1245 or g.239975.CDS.1460.
- CTP + O-phosphonatoethanaminium(1-) + proton -> CDP-ethanolamine(1-) + Diphosphate in the cytosol. Phosphoethanolamine Cytidyltransferase (EC 2.7.7.14), encoded by g.239975.CDS.811.

Genes: g.239975.CDS.219, g.239975.CDS.2364, g.239975.CDS.2181, g.239975.CDS.426, g.239975.CDS.2381, g.239975.CDS.1625, g.239975.CDS.289, g.239975.CDS.1068, g.239975.CDS.206, g.239975.CDS.645, g.239975.CDS.1245, g.239975.CDS.1460, g.239975.CDS.811, g.239975.CDS.2030, g.239975.CDS.322